A KEGG organism pathway
Organism: Lactobacillus delbrueckii subsp. bulgaricus ND02 (Prokaryotes > Bacteria > Bacilli > Lactobacillus) (part 2 of 4)
Genes are placed on KEGG's reference pathway by orthology. The organism may not use every step.

Reaction sequence 11:
4) Acetyl-[acyl-carrier protein] + Malonyl-[acyl-carrier protein] <=> Acetoacetyl-[acp]. Reaction R04355 (fabF), as in step 1 of reaction sequence 1.
Alternative to steps 3-4: Acetyl-CoA + Malonyl-[acyl-carrier protein] <=> Acetoacetyl-[acp]. Acetyl-CoA + Malonyl-[acyl-carrier protein] <=> Acetoacetyl-[acp] + CoA + CO2 (R10707, EC 2.3.1.180). Catalysed by 3-oxoacyl-[acyl-carrier-protein] synthase III: LDBND_0822.

Reaction sequence 12:
1) D-Glucose 1-phosphate <=> dTDP-glucose. dTTP + D-Glucose 1-phosphate <=> Diphosphate + dTDP-glucose (R02328, EC 2.7.7.24). Catalysed by glucose-1-phosphate thymidylyltransferase: rfbA (LDBND_1590), LDBND_1820.
2) dTDP-glucose <=> dTDP-4-oxo-6-deoxy-D-glucose. dTDP-glucose <=> dTDP-4-oxo-6-deoxy-D-glucose + H2O (R06513, EC 4.2.1.46). Catalysed by dTDP-glucose 4,6-dehydratase: LDBND_1821.
3) dTDP-4-oxo-6-deoxy-D-glucose <=> dTDP-4-dehydro-beta-L-rhamnose (R06514, EC 5.1.3.13). Catalysed by dTDP-4-dehydrorhamnose 3,5-epimerase: LDBND_1819.
4) dTDP-4-dehydro-beta-L-rhamnose <=> dTDP-L-rhamnose. dTDP-L-rhamnose + NADP+ <=> dTDP-4-dehydro-beta-L-rhamnose + NADPH + H+ (R02777, EC 1.1.1.133). Catalysed by dTDP-4-dehydrorhamnose reductase: rmlD (LDBND_1818).

Reaction sequence 13:
1) Dimethylallyl diphosphate + Isopentenyl diphosphate <=> Geranyl diphosphate. Dimethylallyl diphosphate + Isopentenyl diphosphate <=> Diphosphate + Geranyl diphosphate (R01658, EC 2.5.1.1). Catalysed by geranylgeranyl diphosphate synthase, type II: LDBND_1350.
2) Geranyl diphosphate + Isopentenyl diphosphate <=> trans,trans-Farnesyl diphosphate. Geranyl diphosphate + Isopentenyl diphosphate <=> Diphosphate + trans,trans-Farnesyl diphosphate (R02003, EC 2.5.1.10). Catalysed by geranylgeranyl diphosphate synthase, type II: LDBND_1350.
3) trans,trans-Farnesyl diphosphate + Isopentenyl diphosphate <=> Geranylgeranyl diphosphate. trans,trans-Farnesyl diphosphate + Isopentenyl diphosphate <=> Diphosphate + Geranylgeranyl diphosphate (R02061, EC 2.5.1.29). Catalysed by geranylgeranyl diphosphate synthase, type II: LDBND_1350.

Reaction sequence 14:
1) L-Glutamate <=> L-Glutamyl 5-phosphate. ATP + L-Glutamate <=> ADP + L-Glutamyl 5-phosphate (R00239, EC 2.7.2.11). Catalysed by glutamate 5-kinase: proB (LDBND_0757).
2) L-Glutamyl 5-phosphate <=> L-Glutamate 5-semialdehyde. L-Glutamate 5-semialdehyde + Orthophosphate + NADP+ <=> L-Glutamyl 5-phosphate + NADPH + H+ (R03313, EC 1.2.1.41). Catalysed by glutamate-5-semialdehyde dehydrogenase: proA (LDBND_0756).
3) L-Glutamate 5-semialdehyde <=> (S)-1-Pyrroline-5-carboxylate. L-Glutamate 5-semialdehyde <=> (S)-1-Pyrroline-5-carboxylate + H2O (R03314). Non-enzymatic.
4) (S)-1-Pyrroline-5-carboxylate <=> L-Proline. L-Proline + NADP+ <=> (S)-1-Pyrroline-5-carboxylate + NADPH + H+ (R01251, EC 1.5.1.2). Catalysed by pyrroline-5-carboxylate reductase: proC (LDBND_0755).

Reaction sequence 15:
1) alpha-D-Glucose <=> alpha-D-Glucose 6-phosphate. Reaction R01786 (LDBND_0088), as in step 1 of reaction sequence 4.
2) alpha-D-Glucose 6-phosphate <=> D-Glucose 1-phosphate. D-Glucose 1-phosphate <=> alpha-D-Glucose 6-phosphate (R00959, EC 5.4.2.2). Catalysed by phosphoglucomutase: LDBND_1663.
3) D-Glucose 1-phosphate <=> UDP-glucose. UTP + D-Glucose 1-phosphate <=> Diphosphate + UDP-glucose (R00289, EC 2.7.7.9). Catalysed by UTP--glucose-1-phosphate uridylyltransferase: LDBND_0499.

Reaction sequence 16:
1) Carbamoyl phosphate + L-Ornithine <=> L-Citrulline. Carbamoyl phosphate + L-Ornithine <=> Orthophosphate + L-Citrulline (R01398, EC 2.1.3.3). Catalysed by ornithine carbamoyltransferase: LDBND_1721.
2) L-Citrulline + L-Aspartate <=> N-(L-Arginino)succinate. ATP + L-Citrulline + L-Aspartate <=> AMP + Diphosphate + N-(L-Arginino)succinate (R01954, EC 6.3.4.5). Catalysed by argininosuccinate synthase: LDBND_0788.
3) N-(L-Arginino)succinate <=> L-Arginine + Fumarate. N-(L-Arginino)succinate <=> Fumarate + L-Arginine (R01086, EC 4.3.2.1). Catalysed by argininosuccinate lyase: argH (LDBND_0789).

Reaction sequence 17:
1) L-Serine <=> O-Acetyl-L-serine. L-Serine + Acetyl-CoA <=> O-Acetyl-L-serine + CoA (R00586, EC 2.3.1.30). Catalysed by serine O-acetyltransferase: LDBND_1388.
2) O-Acetyl-L-serine + Hydrogen sulfide <=> L-Cysteine. O-Acetyl-L-serine + Hydrogen sulfide <=> L-Cysteine + Acetate (R00897, EC 2.5.1.47). Catalysed by cysteine synthase: LDBND_1271, LDBND_1389.

Reaction sequence 18:
1) Acetyl-CoA <=> Acetyl phosphate. Acetyl-CoA + Orthophosphate <=> CoA + Acetyl phosphate (R00230, EC 2.3.1.8). Catalysed by phosphate acetyltransferase: pta (LDBND_0578).
2) Acetyl phosphate <=> Acetate. ATP + Acetate <=> ADP + Acetyl phosphate (R00315, EC 2.7.2.1). Catalysed by acetate kinase: LDBND_0616.

Reaction sequence 19 (genes listed for only part of it):
1) beta-D-Glucose 6-phosphate <=> D-Glucono-1,5-lactone 6-phosphate. Reaction R02736 (LDBND_1519), as in step 1 of reaction sequence 8. Alternatively: Reaction R10907 (LDBND_1519), as in step 1 of reaction sequence 8.
2) D-Glucono-1,5-lactone 6-phosphate <=> 6-Phospho-D-gluconate. Reaction R02035 (LDBND_0531), as in step 2 of reaction sequence 8.
3) 6-Phospho-D-gluconate <=> D-Ribulose 5-phosphate. Reaction R01528 (gnd), as in step 3 of reaction sequence 8. Alternatively: Reaction R10221 (gnd), as in step 3 of reaction sequence 8.
4) D-Ribulose 5-phosphate <=> D-Xylulose 5-phosphate (R01529, EC 5.1.3.1). Catalysed by ribulose-phosphate 3-epimerase: LDBND_0473.
5) From the product of step 3: D-Ribulose 5-phosphate <=> D-Ribose 5-phosphate. D-Ribose 5-phosphate <=> D-Ribulose 5-phosphate (R01056, EC 5.3.1.6). Catalysed by ribose 5-phosphate isomerase A: LDBND_0474; ribose 5-phosphate isomerase B: LDBND_1556.
6) D-Ribose 5-phosphate + D-Xylulose 5-phosphate <=> Sedoheptulose 7-phosphate + D-Glyceraldehyde 3-phosphate. Reaction R01641. No gene is listed for this step.
7) Sedoheptulose 7-phosphate + D-Glyceraldehyde 3-phosphate <=> D-Erythrose 4-phosphate + D-Fructose 6-phosphate. Reaction R08575. No gene is listed for this step.
8) D-Erythrose 4-phosphate + D-Xylulose 5-phosphate <=> D-Fructose 6-phosphate + D-Glyceraldehyde 3-phosphate. Reaction R01067. No gene is listed for this step.
9) D-Fructose 6-phosphate <=> alpha-D-Glucose 6-phosphate. Reaction R13199 (pgi), as in step 2 of reaction sequence 4.
10) alpha-D-Glucose 6-phosphate <=> beta-D-Glucose 6-phosphate (R02739, EC 5.3.1.9). Catalysed by glucose-6-phosphate isomerase: pgi.

Reaction sequence 20 (genes listed for only part of it):
1) L-Aspartate <=> 4-Phospho-L-aspartate. Reaction R00480 (LDBND_1033), as in step 1 of reaction sequence 5.
2) 4-Phospho-L-aspartate <=> L-Aspartate 4-semialdehyde. Reaction R02291 (LDBND_1291), as in step 2 of reaction sequence 5.
3) L-Aspartate 4-semialdehyde <=> L-Homoserine. Reaction R01773 (LDBND_1293), as in step 3 of reaction sequence 7. Alternatively: Reaction R01775 (LDBND_1293), as in step 3 of reaction sequence 7.
4) L-Homoserine <=> O-Succinyl-L-homoserine. Succinyl-CoA + L-Homoserine <=> CoA + O-Succinyl-L-homoserine (R01777, EC 2.3.1.46). Catalysed by homoserine O-succinyltransferase/O-acetyltransferase: LDBND_1060.
5) O-Succinyl-L-homoserine <=> L-Cystathionine. O-Succinyl-L-homoserine + L-Cysteine <=> L-Cystathionine + Succinate (R03260, EC 2.5.1.48). Catalysed by cystathionine gamma-synthase: LDBND_1361.
6) From the product of step 3: L-Homoserine <=> O-Phospho-L-homoserine. Reaction R01771 (LDBND_1655), as in step 4 of reaction sequence 7.
7) O-Phospho-L-homoserine <=> L-Cystathionine. Reaction R13363. No gene is listed for this step.
8) L-Cystathionine <=> L-Homocysteine. L-Cystathionine + H2O <=> L-Homocysteine + Ammonia + Pyruvate (R01286, EC 4.4.1.13). Catalysed by cysteine-S-conjugate beta-lyase: LDBND_1272.
9) L-Homocysteine <=> L-Methionine. Reaction R00946 or R04405. No gene is listed for this step.

Reaction sequence 21 (genes listed for only part of it):
1) Malonyl-[acyl-carrier protein] <=> Malonyl-[acp] methyl ester. Reaction R09543. No gene is listed for this step.
2) Malonyl-[acp] methyl ester <=> 3-Ketoglutaryl-[acp] methyl ester. Malonyl-[acp] methyl ester + Malonyl-[acyl-carrier protein] <=> 3-Ketoglutaryl-[acp] methyl ester + CO2 + Acyl-carrier protein (R10115, EC 2.3.1.179). Catalysed by 3-oxoacyl-[acyl-carrier-protein] synthase II: fabF.
3) 3-Ketoglutaryl-[acp] methyl ester <=> 3-Hydroxyglutaryl-[acp] methyl ester. 3-Ketoglutaryl-[acp] methyl ester + NADPH + H+ <=> 3-Hydroxyglutaryl-[acp] methyl ester + NADP+ (R10116, EC 1.1.1.100). Catalysed by 3-oxoacyl-[acyl-carrier protein] reductase: LDBND_0539, LDBND_0825.
4) 3-Hydroxyglutaryl-[acp] methyl ester <=> Enoylglutaryl-[acp] methyl ester. 3-Hydroxyglutaryl-[acp] methyl ester <=> Enoylglutaryl-[acp] methyl ester + H2O (R10117, EC 4.2.1.59). Catalysed by 3-hydroxyacyl-[acyl-carrier-protein] dehydratase: fabZ, LDBND_1618.
5) Enoylglutaryl-[acp] methyl ester <=> Glutaryl-[acp] methyl ester. Enoylglutaryl-[acp] methyl ester + NADPH + H+ <=> Glutaryl-[acp] methyl ester + NADP+ (R10118, EC 1.3.1.10). Catalysed by enoyl-[acyl-carrier protein] reductase I: LDBND_0832.
6) Glutaryl-[acp] methyl ester <=> 3-Ketopimeloyl-[acp] methyl ester. Glutaryl-[acp] methyl ester + Malonyl-[acyl-carrier protein] <=> 3-Ketopimeloyl-[acp] methyl ester + CO2 + Acyl-carrier protein (R10119, EC 2.3.1.179). Catalysed by 3-oxoacyl-[acyl-carrier-protein] synthase II: fabF.
7) 3-Ketopimeloyl-[acp] methyl ester <=> 3-Hydroxypimeloyl-[acp] methyl ester. 3-Ketopimeloyl-[acp] methyl ester + NADPH + H+ <=> 3-Hydroxypimeloyl-[acp] methyl ester + NADP+ (R10120, EC 1.1.1.100). Catalysed by 3-oxoacyl-[acyl-carrier protein] reductase: LDBND_0539, LDBND_0825.
8) 3-Hydroxypimeloyl-[acp] methyl ester <=> Enoylpimeloyl-[acp] methyl ester. 3-Hydroxypimeloyl-[acp] methyl ester <=> Enoylpimeloyl-[acp] methyl ester + H2O (R10121, EC 4.2.1.59). Catalysed by 3-hydroxyacyl-[acyl-carrier-protein] dehydratase: fabZ, LDBND_1618.
9) Enoylpimeloyl-[acp] methyl ester <=> Pimeloyl-[acyl-carrier protein] methyl ester. Enoylpimeloyl-[acp] methyl ester + NADPH + H+ <=> Pimeloyl-[acyl-carrier protein] methyl ester + NADP+ (R10122, EC 1.3.1.10). Catalysed by enoyl-[acyl-carrier protein] reductase I: LDBND_0832.
10) Pimeloyl-[acyl-carrier protein] methyl ester <=> Pimeloyl-[acyl-carrier protein]. Reaction R09725. No gene is listed for this step.

Reaction sequence 22 (genes listed for only part of it):
1) GTP <=> 2,5-Diamino-6-(5-phospho-D-ribosylamino)pyrimidin-4(3H)-one. GTP + 4 H2O <=> Formate + 2,5-Diamino-6-(5-phospho-D-ribosylamino)pyrimidin-4(3H)-one + 2 Orthophosphate (R00425, EC 3.5.4.25). Catalysed by 3,4-dihydroxy 2-butanone 4-phosphate synthase / GTP cyclohydrolase II: LDBND_1964.
2) 2,5-Diamino-6-(5-phospho-D-ribosylamino)pyrimidin-4(3H)-one <=> 5-Amino-6-(5'-phosphoribosylamino)uracil. Reaction R03459. No gene is listed for this step.
3) 5-Amino-6-(5'-phosphoribosylamino)uracil <=> 5-Amino-6-(5'-phospho-D-ribitylamino)uracil. Reaction R03458. No gene is listed for this step.
4) 5-Amino-6-(5'-phospho-D-ribitylamino)uracil <=> 5-Amino-6-(1-D-ribitylamino)uracil. Reaction R07280. No gene is listed for this step.
5) New starting compound: D-Ribulose 5-phosphate <=> L-3,4-Dihydroxybutan-2-one 4-phosphate. D-Ribulose 5-phosphate <=> L-3,4-Dihydroxybutan-2-one 4-phosphate + Formate (R07281, EC 4.1.99.12). Catalysed by 3,4-dihydroxy 2-butanone 4-phosphate synthase / GTP cyclohydrolase II: LDBND_1964.
6) 5-Amino-6-(1-D-ribitylamino)uracil + L-3,4-Dihydroxybutan-2-one 4-phosphate <=> 6,7-Dimethyl-8-(D-ribityl)lumazine. 5-Amino-6-(1-D-ribitylamino)uracil + L-3,4-Dihydroxybutan-2-one 4-phosphate <=> 6,7-Dimethyl-8-(D-ribityl)lumazine + 2 H2O + Orthophosphate (R04457, EC 2.5.1.78). Catalysed by 6,7-dimethyl-8-ribityllumazine synthase: LDBND_1963.
7) 6,7-Dimethyl-8-(D-ribityl)lumazine <=> Riboflavin. 2 6,7-Dimethyl-8-(D-ribityl)lumazine <=> Riboflavin + 5-Amino-6-(1-D-ribitylamino)uracil (R00066, EC 2.5.1.9). Catalysed by riboflavin synthase: LDBND_1965.
8) Riboflavin <=> FMN. ATP + Riboflavin <=> ADP + FMN (R00549, EC 2.7.1.26). Catalysed by riboflavin kinase / FMN adenylyltransferase: LDBND_1262.
9) FMN <=> FAD. ATP + FMN <=> Diphosphate + FAD (R00161, EC 2.7.7.2). Catalysed by riboflavin kinase / FMN adenylyltransferase: LDBND_1262.

Reaction sequence 23:
1) L-Glutamine <=> Carbamoyl phosphate. 2 ATP + L-Glutamine + HCO3- + H2O <=> 2 ADP + Orthophosphate + L-Glutamate + Carbamoyl phosphate (R00575, EC 6.3.5.5). Catalysed by carbamoyl-phosphate synthase large subunit: LDBND_0917, carB (LDBND_1006); carbamoyl-phosphate synthase small subunit: LDBND_0916, LDBND_1007.
2) Carbamoyl phosphate <=> N-Carbamoyl-L-aspartate. Carbamoyl phosphate + L-Aspartate <=> Orthophosphate + N-Carbamoyl-L-aspartate (R01397, EC 2.1.3.2). Catalysed by aspartate carbamoyltransferase catalytic subunit: pyrB (LDBND_0932).
3) N-Carbamoyl-L-aspartate <=> (S)-Dihydroorotate. (S)-Dihydroorotate + H2O <=> N-Carbamoyl-L-aspartate (R01993, EC 3.5.2.3). Catalysed by dihydroorotase: pyrC (LDBND_0933).
4) (S)-Dihydroorotate <=> Orotate. (S)-Dihydroorotate + Fumarate <=> Orotate + Succinate (R01867, EC 1.3.98.1). Catalysed by dihydroorotate dehydrogenase (fumarate): pyrD2 (LDBND_1465).
5) Orotate + 5-Phospho-alpha-D-ribose 1-diphosphate <=> Orotidine 5'-phosphate. Orotidine 5'-phosphate + Diphosphate <=> Orotate + 5-Phospho-alpha-D-ribose 1-diphosphate (R01870, EC 2.4.2.10). Catalysed by orotate phosphoribosyltransferase: pyrE (LDBND_1468).
6) Orotidine 5'-phosphate <=> UMP. Orotidine 5'-phosphate <=> UMP + CO2 (R00965, EC 4.1.1.23). Catalysed by orotidine-5'-phosphate decarboxylase: LDBND_1467.

Reaction sequence 24 (genes listed for only part of it):
1) Acetyl-CoA <=> Acetoacetyl-CoA. 2 Acetyl-CoA <=> CoA + Acetoacetyl-CoA (R00238, EC 2.3.1.9). Catalysed by acetyl-CoA C-acetyltransferase: LDBND_0808.
2) Acetoacetyl-CoA + Acetyl-CoA <=> (S)-3-Hydroxy-3-methylglutaryl-CoA. (S)-3-Hydroxy-3-methylglutaryl-CoA + CoA <=> Acetyl-CoA + H2O + Acetoacetyl-CoA (R01978, EC 2.3.3.10). Catalysed by hydroxymethylglutaryl-CoA synthase: LDBND_0810.
3) (S)-3-Hydroxy-3-methylglutaryl-CoA <=> (R)-Mevalonate. Reaction R02082. No gene is listed for this step.
4) (R)-Mevalonate <=> (R)-5-Phosphomevalonate. ATP + (R)-Mevalonate <=> ADP + (R)-5-Phosphomevalonate (R02245, EC 2.7.1.36). Catalysed by mevalonate kinase: LDBND_0894.
5) (R)-5-Phosphomevalonate <=> (R)-5-Diphosphomevalonate. ATP + (R)-5-Phosphomevalonate <=> ADP + (R)-5-Diphosphomevalonate (R03245, EC 2.7.4.2). Catalysed by phosphomevalonate kinase: LDBND_0892.
6) (R)-5-Diphosphomevalonate <=> Isopentenyl diphosphate. ATP + (R)-5-Diphosphomevalonate <=> ADP + Orthophosphate + Isopentenyl diphosphate + CO2 (R01121, EC 4.1.1.33). Catalysed by diphosphomevalonate decarboxylase: LDBND_0893.
7) Isopentenyl diphosphate <=> Dimethylallyl diphosphate (R01123, EC 5.3.3.2). Catalysed by isopentenyl-diphosphate Delta-isomerase: LDBND_0891.

Reaction sequence 25 (genes listed for only part of it):
1) IMP <=> Xanthosine 5'-phosphate. IMP + NAD+ + H2O <=> Xanthosine 5'-phosphate + NADH + H+ (R01130, EC 1.1.1.205). Catalysed by IMP dehydrogenase: LDBND_0256.
2) Xanthosine 5'-phosphate <=> GMP. ATP + Xanthosine 5'-phosphate + Ammonia <=> AMP + Diphosphate + GMP (R01230, EC 6.3.5.2). Catalysed by GMP synthase (glutamine-hydrolysing): guaA (LDBND_0257). Alternatively: ATP + Xanthosine 5'-phosphate + L-Glutamine + H2O <=> AMP + Diphosphate + GMP + L-Glutamate (R01231, EC 6.3.5.2). Catalysed by GMP synthase (glutamine-hydrolysing): guaA.
3) GMP <=> GDP. ATP + GMP <=> ADP + GDP (R00332, EC 2.7.4.8). Catalysed by guanylate kinase: gmk (LDBND_1344), LDBND_1862.
4) GDP <=> GTP. Reaction R00330. No gene is listed for this step.

Reaction sequence 26 (genes listed for only part of it):
1) IMP <=> N6-(1,2-Dicarboxyethyl)-AMP. GTP + IMP + L-Aspartate <=> GDP + Orthophosphate + N6-(1,2-Dicarboxyethyl)-AMP (R01135, EC 6.3.4.4). Catalysed by adenylosuccinate synthase: purA (LDBND_0248).
2) N6-(1,2-Dicarboxyethyl)-AMP <=> AMP. N6-(1,2-Dicarboxyethyl)-AMP <=> Fumarate + AMP (R01083, EC 4.3.2.2). Catalysed by adenylosuccinate lyase: LDBND_1373.
3) AMP <=> ADP. ATP + AMP <=> 2 ADP (R00127, EC 2.7.4.3). Catalysed by adenylate kinase: adk (LDBND_0362).
4) ADP <=> ATP. Reaction R00331. No gene is listed for this step.

Reaction sequence 27 (genes listed for only part of it):
1) UMP <=> UDP. ATP + UMP <=> ADP + UDP (R00158, EC 2.7.4.22). Catalysed by uridylate kinase: LDBND_1286.
2) UDP <=> UTP. Reaction R00156. No gene is listed for this step.
3) UTP <=> CTP. ATP + UTP + Ammonia <=> ADP + Orthophosphate + CTP (R00571, EC 6.3.4.2). Catalysed by CTP synthase: pyrG (LDBND_0302). Alternatively: ATP + UTP + L-Glutamine + H2O <=> ADP + Orthophosphate + CTP + L-Glutamate (R00573, EC 6.3.4.2). Catalysed by CTP synthase: pyrG.
4) CTP <=> CDP. Reaction R00570. No gene is listed for this step.

Reaction sequence 28 (genes listed for only part of it):
1) Tetrahydrofolate <=> 5,10-Methylenetetrahydrofolate. Reaction R00945. No gene is listed for this step.
2) 5,10-Methylenetetrahydrofolate <=> 5,10-Methenyltetrahydrofolate. 5,10-Methylenetetrahydrofolate + NADP+ <=> 5,10-Methenyltetrahydrofolate + NADPH (R01220, EC 1.5.1.5). Catalysed by methylenetetrahydrofolate dehydrogenase (NADP+) / methenyltetrahydrofolate cyclohydrolase: LDBND_1353.
3) 5,10-Methenyltetrahydrofolate <=> 10-Formyltetrahydrofolate. 5,10-Methenyltetrahydrofolate + H2O <=> 10-Formyltetrahydrofolate + H+ (R01655, EC 3.5.4.9). Catalysed by methylenetetrahydrofolate dehydrogenase (NADP+) / methenyltetrahydrofolate cyclohydrolase: LDBND_1353.
4) 10-Formyltetrahydrofolate <=> Tetrahydrofolate. Tetrahydrofolate + Formate + ATP <=> ADP + Orthophosphate + 10-Formyltetrahydrofolate (R00943, EC 6.3.4.3). Catalysed by formate--tetrahydrofolate ligase: fhs (LDBND_0913).

Reaction sequence 29 (genes listed for only part of it):
1) L-Methionine <=> S-Adenosyl-L-methionine. Orthophosphate + Diphosphate + S-Adenosyl-L-methionine <=> ATP + L-Methionine + H2O (R00177, EC 2.5.1.6). Catalysed by S-adenosylmethionine synthetase: LDBND_1494.
2) S-Adenosyl-L-methionine <=> S-Adenosyl-L-homocysteine. Reaction R10404. No gene is listed for this step.
3) S-Adenosyl-L-homocysteine <=> S-Ribosyl-L-homocysteine. S-Adenosyl-L-homocysteine + H2O <=> S-Ribosyl-L-homocysteine + Adenine (R00194, EC 3.2.2.9). Catalysed by adenosylhomocysteine nucleosidase: LDBND_0687.
4) S-Ribosyl-L-homocysteine <=> L-Homocysteine. S-Ribosyl-L-homocysteine <=> (S)-4,5-Dihydroxypentane-2,3-dione + L-Homocysteine (R01291, EC 4.4.1.21). Catalysed by S-ribosylhomocysteine lyase: LDBND_0077.
5) L-Homocysteine <=> L-Cystathionine. Reaction R10305. No gene is listed for this step.
6) L-Cystathionine <=> L-Cysteine. Reaction R01001. No gene is listed for this step.

Reaction sequence 30 (genes listed for only part of it):
1) UDP <=> dUDP. Reaction R02018. No gene is listed for this step.
2) dUDP <=> dUTP. Reaction R02331. No gene is listed for this step.
3) dUTP <=> dUMP. dUTP + H2O <=> dUMP + Diphosphate (R02100, EC 3.6.1.23). Catalysed by dUTP diphosphatase: dut (LDBND_1613).
4) dUMP <=> dTMP. dUMP + 5,10-Methylenetetrahydrofolate <=> Dihydrofolate + dTMP (R02101, EC 2.1.1.45). Catalysed by thymidylate synthase: thyA (LDBND_0724).
5) dTMP <=> dTDP. ATP + dTMP <=> ADP + dTDP (R02094, EC 2.7.4.9). Catalysed by dTMP kinase: tmk (LDBND_1539).
6) dTDP <=> dTTP. Reaction R02093. No gene is listed for this step.

Reaction sequence 31 (genes listed for only part of it):
1) 3-Phospho-D-glycerate <=> 3-Phosphonooxypyruvate. 3-Phospho-D-glycerate + NAD+ <=> 3-Phosphonooxypyruvate + NADH + H+ (R01513, EC 1.1.1.95). Catalysed by D-3-phosphoglycerate dehydrogenase / 2-oxoglutarate reductase: LDBND_0927.
2) 3-Phosphonooxypyruvate <=> O-Phospho-L-serine. O-Phospho-L-serine + 2-Oxoglutarate <=> 3-Phosphonooxypyruvate + L-Glutamate (R04173, EC 2.6.1.52). Catalysed by phosphoserine aminotransferase: LDBND_0928.
3) O-Phospho-L-serine <=> L-Serine. Reaction R00582. No gene is listed for this step.

Further reactions:
3-Oxohexanoyl-CoA <=> Butanoyl-CoA + Acetyl-CoA. Acetyl-CoA + Butanoyl-CoA <=> CoA + 3-Oxohexanoyl-CoA (R01177, EC 2.3.1.9). Catalysed by acetyl-CoA C-acetyltransferase: LDBND_0808.
Fumarate <=> (S)-Malate. (S)-Malate <=> Fumarate + H2O (R01082, EC 4.2.1.2). Catalysed by fumarate hydratase, class II: fumC (LDBND_1940).
2-Hydroxymuconate <=> gamma-Oxalocrotonate (R03966, EC 5.3.2.6). Catalysed by 4-oxalocrotonate tautomerase: LDBND_0034.
Acetaldehyde <=> Acetyl-CoA. Acetaldehyde + CoA + NAD+ <=> Acetyl-CoA + NADH + H+ (R00228, EC 1.2.1.10). Catalysed by acetaldehyde dehydrogenase / alcohol dehydrogenase: LDBND_0837, LDBND_1598.
2-Hydroxy-5-methyl-cis,cis-muconate <=> 2-Oxo-5-methyl-cis-muconate (R05389, EC 5.3.2.6). Catalysed by 4-oxalocrotonate tautomerase: LDBND_0034.
Pyruvate <=> Phosphoenolpyruvate. ATP + Pyruvate + H2O <=> AMP + Phosphoenolpyruvate + Orthophosphate (R00199, EC 2.7.9.2). Catalysed by pyruvate, water dikinase: pps (LDBND_1489).
Phosphoenolpyruvate <=> Oxaloacetate. Orthophosphate + Oxaloacetate <=> H2O + Phosphoenolpyruvate + CO2 (R00345, EC 4.1.1.31). Catalysed by phosphoenolpyruvate carboxylase: LDBND_0443.
D-Erythrose 4-phosphate + Glycerone phosphate <=> Sedoheptulose 1,7-bisphosphate. Sedoheptulose 1,7-bisphosphate <=> Glycerone phosphate + D-Erythrose 4-phosphate (R01829, EC 4.1.2.13). Catalysed by fructose-bisphosphate aldolase, class II: LDBND_1478.
5'-Methylthioadenosine <=> 5-Methylthio-D-ribose. 5'-Methylthioadenosine + H2O <=> Adenine + 5-Methylthio-D-ribose (R01401, EC 3.2.2.9). Catalysed by adenosylhomocysteine nucleosidase: LDBND_0687.
3-Methyl-2-oxobutanoic acid <=> L-Valine. L-Valine + 2-Oxoglutarate <=> 3-Methyl-2-oxobutanoic acid + L-Glutamate (R01214, EC 2.6.1.42). Catalysed by branched-chain amino acid aminotransferase: LDBND_1251.
(S)-3-Methyl-2-oxopentanoic acid <=> L-Isoleucine. L-Isoleucine + 2-Oxoglutarate <=> (S)-3-Methyl-2-oxopentanoic acid + L-Glutamate (R02199, EC 2.6.1.42). Catalysed by branched-chain amino acid aminotransferase: LDBND_1251.
5-Oxopentanoate <=> Glutarate. 5-Oxopentanoate + NAD+ + H2O <=> Glutarate + NADH + H+ (R02401, EC 1.2.1.20). Catalysed by succinate-semialdehyde dehydrogenase / glutarate-semialdehyde dehydrogenase: ssdH (LDBND_1736).
L-2-Aminoadipate <=> 2-Oxoadipate. L-2-Aminoadipate + 2-Oxoglutarate <=> 2-Oxoadipate + L-Glutamate (R01939, EC 2.6.1.39). Catalysed by 2-aminoadipate transaminase: LDBND_0734.
D-Glycerate <=> 2-Phospho-D-glycerate. D-Glycerate + ATP <=> 2-Phospho-D-glycerate + ADP (R08572, EC 2.7.1.165). Catalysed by glycerate 2-kinase: LDBND_0949.
L-Glutamate <=> L-Glutamyl-tRNA(Glu). tRNA(Glu) + L-Glutamate + ATP <=> L-Glutamyl-tRNA(Glu) + Diphosphate + AMP (R05578, EC 6.1.1.24). Catalysed by nondiscriminating glutamyl-tRNA synthetase: gltX (LDBND_1582).
2-Phosphoglycolate <=> Glycolate. 2-Phosphoglycolate + H2O <=> Glycolate + Orthophosphate (R01334, EC 3.1.3.18). Catalysed by phosphoglycolate phosphatase: LDBND_0976.
Glycolate + Oxygen <=> Glyoxylate + Hydrogen peroxide (R00475, EC 1.1.3.15). Catalysed by glycolate dehydrogenase FAD-linked subunit: LDBND_0074.
Glyoxylate + L-Glutamate <=> 2-Oxoglutarate + Glycine. Glycine + 2-Oxoglutarate <=> Glyoxylate + L-Glutamate (R00372, EC 2.6.1.-). Catalysed by 2-aminoadipate transaminase: LDBND_0734.
Glyoxylate <=> Glycine. L-Alanine + Glyoxylate <=> Pyruvate + Glycine (R00369, EC 2.6.1.-). Catalysed by 2-aminoadipate transaminase: LDBND_0734.
Adenylyl-[sulfur-carrier protein] <=> Thiocarboxy-[sulfur-carrier protein]. [Enzyme]-S-sulfanylcysteine + Adenylyl-[sulfur-carrier protein] + Reduced acceptor <=> AMP + Thiocarboxy-[sulfur-carrier protein] + [Enzyme]-cysteine + Acceptor (R07461, EC 2.8.1.4). Catalysed by tRNA uracil 4-sulfurtransferase: LDBND_0658.
Cob(II)yrinate a,c diamide <=> Adenosyl cobyrinate a,c diamide. 2 ATP + 2 Cob(II)yrinate a,c diamide + [Reduced NADPH---hemoprotein reductase] <=> 2 Triphosphate + 2 Adenosyl cobyrinate a,c diamide + [Oxidized NADPH---hemoprotein reductase] (R12184, EC 2.5.1.17). Catalysed by cob(I)alamin adenosyltransferase: LDBND_0072.
Nicotinate D-ribonucleotide <=> Deamino-NAD+. ATP + Nicotinate D-ribonucleotide <=> Diphosphate + Deamino-NAD+ (R03005, EC 2.7.7.18). Catalysed by nicotinate-nucleotide adenylyltransferase: LDBND_1432.
Deamino-NAD+ <=> NAD+. ATP + Deamino-NAD+ + Ammonia <=> AMP + Diphosphate + NAD+ (R00189, EC 6.3.1.5). Catalysed by NAD+ synthase: nadE (LDBND_0400).
L-Leucine <=> 4-Methyl-2-oxopentanoate. L-Leucine + 2-Oxoglutarate <=> 4-Methyl-2-oxopentanoate + L-Glutamate (R01090, EC 2.6.1.42). Catalysed by branched-chain amino acid aminotransferase: LDBND_1251.
D-Fructose 6-phosphate <=> D-Mannose 6-phosphate. D-Mannose 6-phosphate <=> D-Fructose 6-phosphate (R00772, EC 5.3.1.8). Catalysed by mannose-6-phosphate isomerase: LDBND_0038.
D-Glyceraldehyde 3-phosphate + Pyruvate <=> 1-Deoxy-D-xylulose 5-phosphate. Pyruvate + D-Glyceraldehyde 3-phosphate <=> 1-Deoxy-D-xylulose 5-phosphate + CO2 (R05636, EC 2.2.1.7). Catalysed by 1-deoxy-D-xylulose-5-phosphate synthase: LDBND_1569.
Anthraniloyl-CoA <=> 2-Methylquinolin-4-ol. Anthraniloyl-CoA + 2 Malonyl-CoA <=> 2-Methylquinolin-4-ol + 3 CO2 + 3 CoA (R12049, EC 2.3.1.-). Catalysed by acyl carrier protein: LDBND_0823, LDBND_1325.
3-Dehydroquinate <=> 3-Dehydroshikimate. 3-Dehydroquinate <=> 3-Dehydroshikimate + H2O (R03084, EC 4.2.1.10). Catalysed by 3-dehydroquinate dehydratase I: aroD (LDBND_0094).
Shikimate <=> Shikimate 3-phosphate. ATP + Shikimate <=> ADP + Shikimate 3-phosphate (R02412, EC 2.7.1.71). Catalysed by shikimate kinase: LDBND_1471.
2-Oxo-3-hydroxy-4-phosphobutanoate <=> O-Phospho-4-hydroxy-L-threonine. O-Phospho-4-hydroxy-L-threonine + 2-Oxoglutarate <=> 2-Oxo-3-hydroxy-4-phosphobutanoate + L-Glutamate (R05085, EC 2.6.1.52). Catalysed by phosphoserine aminotransferase: LDBND_0928.
D-Glyceraldehyde 3-phosphate <=> 3-Phospho-D-glycerate. D-Glyceraldehyde 3-phosphate + NADP+ + H2O <=> 3-Phospho-D-glycerate + NADPH + H+ (R01058, EC 1.2.1.9). Catalysed by glyceraldehyde-3-phosphate dehydrogenase (NADP+): LDBND_1061.
Adenosine <=> Inosine. Adenosine + H2O <=> Inosine + Ammonia (R01560, EC 3.5.4.4). Catalysed by adenosine deaminase: LDBND_1397.

Name of this pathway: Metabolic pathways - Lactobacillus delbrueckii subsp. bulgaricus ND02
KEGG pathway lde01100
